One subsystem of 1262942.0 (lanl/friendlyNets), a genome-scale metabolic model of Roseburia sp. CAG:182: 14 reactions and 11 genes.
The model file names no subsystems; reactions are grouped by the subsystem or pathway that their identifiers have in BiGG, VMH, KEGG or MetaCyc, so a group may be only a fragment of its pathway.

1. 1-Deoxy-D-xylulose-5-phosphate isomeroreductase, EC 1.1.1.267
   2-C-methyl-D-erythritol4-phosphate + NADP <-> 1-deoxy-D-xylulose5-phosphate + NADPH + H+  (cytosol)
   Genes: CDF42252.1

2. CTP: 2-C-Methyl-D-erythritol 4-phosphate cytidylyltransferase, EC 2.7.7.60
   CTP + 2-C-methyl-D-erythritol4-phosphate -> PPi + 4--cytidine5-diphospho-2-C-methyl-D-erythritol  (cytosol)
   Genes: CDF43611.1 or CDF42928.1 or CDF42929.1

3. ATP:4-(Cytidine 5'-diphospho)-2-C-methyl-D-erythritol 2-phosphotransferase, EC 2.7.1.148
   4--cytidine5-diphospho-2-C-methyl-D-erythritol + ATP -> ADP + H+ + 2-phospho-4--cytidine5-diphospho-2-C-methyl-D-erythritol  (cytosol)
   Genes: CDF43118.1

4. 2-Phospho-4-(cytidine 5'-diphospho)-2-C-methyl-D-erythritol CMP-lyase (cyclizing), EC 4.6.1.12
   2-phospho-4--cytidine5-diphospho-2-C-methyl-D-erythritol <-> 2-C-methyl-D-erythritol2-4-cyclodiphosphate + CMP  (cytosol)
   Genes: CDF42283.1

5. (E)-4-hydroxy-3-methylbut-2-en-1-yl-diphosphate:oxidized ferredoxinoxidoreductase (hydrating), EC 1.17.7.1
   2 H+ + 2-C-methyl-D-erythritol2-4-cyclodiphosphate + 2 Reducedferredoxin -> H2O + 1-Hydroxy-2-methyl-2-butenyl 4-diphosphate + 2 Oxidizedferredoxin  (cytosol)

6. dimethyallyl diphosphate:NADP+ oxidoreductase, EC 1.17.1.2
   1-Hydroxy-2-methyl-2-butenyl 4-diphosphate + NADPH + H+ -> DMAPP + H2O + NADP  (cytosol)
   Genes: CDF42962.1

7. Isopentenyl-diphosphate delta3-delta2-isomerase, EC 5.3.3.2
   Isopentenyldiphosphate <-> DMAPP  (cytosol)
   Genes: CDF42799.1

8. Dimethylallyl-diphosphate:isopentenyl-diphosphate, EC 2.5.1.1
   Isopentenyldiphosphate + DMAPP -> PPi + H+ + Geranyldiphosphate  (cytosol)

9. Geranyl-diphosphate:isopentenyl-diphosphate geranyltrans-transferase, EC 2.5.1.10
   Geranyldiphosphate + Isopentenyldiphosphate -> PPi + H+ + Farnesyldiphosphate  (cytosol)
   Genes: CDF41681.1

10. (2E,6E)-farnesyl-diphosphate:isopentenyl-diphosphate farnesyltranstransferase (adding 4 isopentenyl units), EC 2.5.1.30
   4 Isopentenyldiphosphate + Farnesyldiphosphate -> 4 PPi + 4 H+ + all-trans-Heptaprenyl diphosphate  (cytosol)
   Genes: CDF43002.1

11. 1-hydroxy-2-methyl-2-(E)-butenyl 4-diphosphate reductase (dmpp), EC 1.17.1.2
   NADH + H+ + 1-Hydroxy-2-methyl-2-butenyl 4-diphosphate -> H2O + NAD + DMAPP  (cytosol)
   Genes: CDF42962.1 or CDF42961.1

12. isopentenyl-diphosphate:NAD+ oxidoreductase, EC 1.17.1.2
   NADH + H+ + 1-Hydroxy-2-methyl-2-butenyl 4-diphosphate -> H2O + NAD + Isopentenyldiphosphate  (cytosol)
   Genes: CDF42962.1

13. (2E,6E)-farnesyl-diphosphate:isopentenyl-diphosphate cistransferase (adding 8 isopentenyl units), EC 2.5.1.31
   7 Isopentenyldiphosphate + trans,trans,cis-Geranylgeranyl diphosphate -> 7 PPi + 7 H+ + Bactoprenyl diphosphate  (cytosol)

14. isopentenyl-diphosphate:NAD(P)+ oxidoreductase, EC 1.17.1.2
   NADPH + H+ + 1-Hydroxy-2-methyl-2-butenyl 4-diphosphate -> H2O + NADP + Isopentenyldiphosphate  (cytosol)
   Genes: CDF42962.1 or CDF42961.1

Subsystem: Terpenoid backbone biosynthesis